Glycine and Serine Metabolism in Nostoc azollae 0708
Subsystem of EMBL GEMs Nostoc azollae 0708, a genome-scale metabolic model of Nostoc azollae 0708. It holds 7 reactions and 5 genes.
The model file names no subsystems; reactions are grouped by the subsystem or pathway that their identifiers have in BiGG, VMH, KEGG or MetaCyc, so a group may be only a fragment of its pathway.

1. Alanine glyoxylate aminotransferase  irreversible, EC 2.6.1.44
   L-Alanine + Glyoxylate <-> Glycine + Pyruvate  (cytosol)
   Genes: WP_013189772.1

2. Glycine hydroxymethyltransferase, reversible, EC 2.1.2.1
   L-Serine + 5,6,7,8-Tetrahydrofolate <-> Glycine + H2O + 5,10-Methylenetetrahydrofolate  (cytosol)
   Genes: WP_013193044.1

3. D-serine dehydrogenase
   NADP+ + D-Serine <-> 2-Aminomalonate semialdehyde + H+ + NADPH  (cytosol)
   Genes: WP_013192200.1

4. L-serine dehydrogenase, EC 1.1.1.276
   NADP+ + L-Serine <-> 2-Aminomalonate semialdehyde + H+ + NADPH  (cytosol)
   Genes: WP_013192200.1

5. Phosphoglycerate dehydrogenase, EC 1.1.1.95
   3-Phospho-D-glycerate + NAD+ -> 3-Phosphohydroxypyruvate + H+ + NADH  (cytosol)
   Genes: WP_013191187.1

6. Phosphoserine transaminase, EC 2.6.1.52
   3-Phosphohydroxypyruvate + L-Glutamate -> 2-Oxoglutarate + O-Phospho-L-serine  (cytosol)

7. L-serine deaminase, EC 4.3.1.19
   L-Serine -> Ammonium + Pyruvate  (cytosol)
   Genes: WP_013190602.1